bigg_universe (cdanielmachado/carveme): 1 2 Propanediol Catabolism
Organism: an organism or community that the file does not name
3 reactions.
The model file names no subsystems; reactions are grouped by the subsystem or pathway that their identifiers have in BiGG, VMH, KEGG or MetaCyc, so a group may be only a fragment of its pathway.

- (R)-Propane-1,2-diol <=> H2O + Propanal in the cytosol. R Propane 1 2 diol dehydratase, no gene assigned.
- H+ + NADH + Propanal <=> NAD+ + 1-Propanol in the cytosol. Alcohol dehydrogenase Propanal (EC 1.1.1.1, 1.1.1.2, 1.1.1.202, 1.1.1.21, 1.1.1.51), no gene assigned.
- CoA + NAD+ + Propanal <=> H+ + NADH + Propanoyl-CoA in the cytosol. Methylmalonate-semialdehyde dehydrogenase (propanol) (EC 1.2.1.87), no gene assigned.